Propanoate metabolism in Bacteroides caccae
Subsystem of 47678.0 (lanl/friendlyNets), a genome-scale metabolic model of Bacteroides caccae. It holds 7 reactions and 9 genes.
The model file names no subsystems; reactions are grouped by the subsystem or pathway that their identifiers have in BiGG, VMH, KEGG or MetaCyc, so a group may be only a fragment of its pathway.

- H+ + D-methylmalonyl-CoA -> CO2 + Propionyl-CoA in the cytosol. (S)-methylmalonyl-CoA carboxy-lyase (propanoyl-CoA-forming) (EC 4.1.1.41, 4.1.1.94, 7.2.4.3), encoded by QQT79343.1 or QQT77455.1 or QQT79346.1.
- 2-Oxobutyrate + CoA <-> Formate + Propionyl-CoA in the cytosol. propanoyl-CoA:formate C-propanoyltransferase (EC 2.3.1.-, 2.3.1.54), encoded by QQT77257.1.
- Phosphate + Propionyl-CoA <-> Propionyl phosphate + CoA in the cytosol. propanoyl-CoA:phosphate propanoyltransferase (EC 2.3.1.-, 2.3.1.222, 2.3.1.8), encoded by QQT78019.1.
- Glycerone-phosphate -> 2-Oxopropanal + Phosphate in the cytosol. glycerone-phosphate phosphate-lyase (methylglyoxal-forming) (EC 4.2.3.3), encoded by QQT78973.1.
- NADPH + H+ + 2-Oxopropanal <-> Acetol + NADP in the cytosol. aldose reductase (methylglyoxal) (EC 1.1.1.-), encoded by QQT79744.1.
- Propionyladenylate + CoA -> AMP + H+ + Propionyl-CoA in the cytosol. Propionyladenylate:CoA propionyltransferase (EC 6.2.1.1, 6.2.1.17), encoded by QQT77965.1.
- 1,2-Propanediol + NAD <-> NADH + H+ + L-Lactaldehyde in the cytosol. Propane-1,2-diol:NAD+ oxidoreductase (EC 1.1.1.77), encoded by QQT77953.1.